A KEGG organism pathway
Organism: Acidovorax sp. DW039 (Prokaryotes > Bacteria > Betaproteobacteria > Acidovorax)
The steps and any description are KEGG's general ones. This genome's genes are matched to them by orthology.

## Interactions and regulation (reference wiring, genes placed by orthology)
* ACDW_11400 [glrK] activates ACDW_11380 [glrR] by phosphorylation.

## Genes
* hfq (ACDW_31010): (GenBank) RNA chaperone Hfq [K03666]
* ACDW_38700: anthranilate synthase component I [K01657; EC 4.1.3.27]
* ACDW_38680: aminodeoxychorismate/anthranilate synthase component II [K01658; EC 4.1.3.27]
* ACDW_02010: GNAT family N-acetyltransferase [K13061; EC 2.3.1.184]
* ACDW_20500: GNAT family N-acetyltransferase [K13061; EC 2.3.1.184]
* ACDW_00700: 3-deoxy-7-phosphoheptulonate synthase [K01626; EC 2.5.1.54]
* ACDW_10710: 3-deoxy-7-phosphoheptulonate synthase [K01626; EC 2.5.1.54]
* ACDW_11400: HAMP domain-containing protein [K07711; EC 2.7.13.3]
* ACDW_11380: sigma 54-interacting transcriptional regulator [K07715]
* flhD (ACDW_16950): (GenBank) flagellar transcriptional regulator FlhD [K02403]
* flhC (ACDW_16940): (GenBank) flagellar transcriptional regulator FlhC [K02402]
* ACDW_21970: response regulator [K07667]
* ACDW_13970: ABC transporter substrate-binding protein [K02055]
* ACDW_20300: ABC transporter substrate-binding protein [K02055]
* ACDW_26270: extracellular solute-binding protein [K02055]
* ACDW_33940: ABC transporter substrate-binding protein [K02055]
* ACDW_13950: ABC transporter permease subunit [K02053]
* ACDW_13960: ABC transporter permease [K02053]
* ACDW_20280: ABC transporter permease [K02053]
* ACDW_26250: ABC transporter permease [K02053]
* ACDW_33900: ABC transporter permease [K02053]
* ACDW_20290: ABC transporter permease [K02054]
* ACDW_26260: ABC transporter permease [K02054]
* ACDW_33890: ABC transporter permease [K02054]
* ACDW_13940: ABC transporter ATP-binding protein [K02052]
* ACDW_20310: ABC transporter ATP-binding protein [K02052]
* ACDW_26280: ABC transporter ATP-binding protein [K02052]
* ACDW_33880: ABC transporter ATP-binding protein [K02052]
* ACDW_02470: ABC transporter substrate-binding protein [K01999]
* ACDW_02810: ABC transporter substrate-binding protein [K01999]
* ACDW_05930: ABC transporter substrate-binding protein [K01999]
* ACDW_11590: ABC transporter substrate-binding protein [K01999]
* ACDW_18120: branched-chain amino acid ABC transporter substrate-binding protein [K01999]
* ACDW_18210: branched-chain amino acid ABC transporter substrate-binding protein [K01999]
* ACDW_20060: branched-chain amino acid ABC transporter substrate-binding protein [K01999]
* ACDW_22120: branched-chain amino acid ABC transporter substrate-binding protein [K01999]
* ACDW_25550: branched-chain amino acid ABC transporter substrate-binding protein [K01999]
* ACDW_26990: ABC transporter substrate-binding protein [K01999]
* ACDW_27760: substrate-binding domain-containing protein [K01999]
* ACDW_37560: branched-chain amino acid ABC transporter substrate-binding protein [K01999]
* ACDW_37690: ABC transporter substrate-binding protein [K01999]
* ACDW_02480: branched-chain amino acid ABC transporter permease [K01997]
* ACDW_02820: ABC transporter permease [K01997]
* ACDW_05950: branched-chain amino acid ABC transporter permease [K01997]
* ACDW_11600: branched-chain amino acid ABC transporter permease [K01997]
* ACDW_14310: branched-chain amino acid ABC transporter permease [K01997]
* ACDW_20070: branched-chain amino acid ABC transporter permease [K01997]
* ACDW_26980: branched-chain amino acid ABC transporter permease [K01997]
* ACDW_27730: branched-chain amino acid ABC transporter permease [K01997]
* ACDW_02490: branched-chain amino acid ABC transporter permease [K01998]
* ACDW_05940: branched-chain amino acid ABC transporter permease [K01998]
* ACDW_11610: branched-chain amino acid ABC transporter permease [K01998]
* ACDW_14320: ABC transporter ATP-binding protein [K01998]
* ACDW_20080: branched-chain amino acid ABC transporter permease [K01998]
* ACDW_26970: branched-chain amino acid ABC transporter permease [K01998]
* ACDW_27720: branched-chain amino acid ABC transporter permease [K01998]
* ACDW_02500: ABC transporter ATP-binding protein [K01995]
* ACDW_02830: ABC transporter ATP-binding protein [K01995]
* ACDW_05960: ABC transporter ATP-binding protein [K01995]
* ACDW_11570: ABC transporter ATP-binding protein [K01995]
* ACDW_14330: ABC transporter ATP-binding protein [K01995]
* ACDW_20090: ABC transporter ATP-binding protein [K01995]
* ACDW_26960: ABC transporter ATP-binding protein [K01995]
* ACDW_27750: ABC transporter ATP-binding protein [K01995]
* ACDW_02510: ABC transporter ATP-binding protein [K01996]
* ACDW_02840: ABC transporter ATP-binding protein [K01996]
* ACDW_05920: ATP-binding cassette domain-containing protein [K01996]
* ACDW_11580: ABC transporter ATP-binding protein [K01996]
* ACDW_14340: ABC transporter ATP-binding protein [K01996]
* ACDW_20100: ABC transporter ATP-binding protein [K01996]
* ACDW_26950: ABC transporter ATP-binding protein [K01996]
* ACDW_27740: ABC transporter ATP-binding protein [K01996]
* ACDW_05970: AMP-binding protein [K01897; EC 6.2.1.3]
* ACDW_06910: AMP-binding protein [K01897; EC 6.2.1.3]
* ACDW_23700: long-chain fatty acid--CoA ligase [K01897; EC 6.2.1.3]
* ACDW_39830: long-chain-fatty-acid--CoA ligase [K01897; EC 6.2.1.3]
* ACDW_05360: cyclic nucleotide-binding domain-containing protein [K10914]
* ACDW_06000: Crp/Fnr family transcriptional regulator [K10914]
* ACDW_14270: Crp/Fnr family transcriptional regulator [K10914]
* ACDW_19720: Crp/Fnr family transcriptional regulator [K10914]
* ACDW_24970: Crp/Fnr family transcriptional regulator [K10914]
* ACDW_25810: Crp/Fnr family transcriptional regulator [K10914]
* ACDW_42550: Crp/Fnr family transcriptional regulator [K10914]
* ACDW_42830: cyclic nucleotide-binding domain-containing protein [K10914]
* ACDW_44770: hypothetical protein [K10914]
* ACDW_45110: hypothetical protein [K10914]
* ribD (ACDW_32720): (GenBank) bifunctional diaminohydroxyphosphoribosylaminopyrimidine deaminase/5-amino-6-(5-phosphoribosylamino)uracil reductase RibD [K11752; EC 3.5.4.26, 1.1.1.193]
* ACDW_05110: efflux transporter outer membrane subunit [K18139]
* ACDW_17400: efflux transporter outer membrane subunit [K18139]
* adeC (ACDW_21020): (GenBank) AdeC/AdeK/OprM family multidrug efflux complex outer membrane factor [K18139]
* ACDW_22560: efflux transporter outer membrane subunit [K18139]
* ACDW_45270: efflux transporter outer membrane subunit [K18139]
* ACDW_03390: ABC transporter substrate-binding protein [K02035]
* ACDW_08730: ABC transporter substrate-binding protein [K02035]
* ACDW_08760: ABC transporter substrate-binding protein [K02035]
* ACDW_13060: ABC transporter substrate-binding protein [K02035]
* ACDW_22290: ABC transporter substrate-binding protein [K02035]
* ACDW_35640: ABC transporter substrate-binding protein [K02035]
* ACDW_39460: ABC transporter substrate-binding protein [K02035]
* ACDW_44650: ABC transporter substrate-binding protein [K02035]
* ACDW_08740: ABC transporter permease [K02033]
* ACDW_13100: ABC transporter permease [K02033]
* ACDW_22280: ABC transporter permease [K02033]
* ACDW_35680: ABC transporter permease [K02033]
* ACDW_39470: ABC transporter permease [K02033]
* ACDW_44660: ABC transporter permease [K02033]
* ACDW_08770: ABC transporter permease [K02034]
* ACDW_13090: ABC transporter permease [K02034]
* ACDW_22270: ABC transporter permease [K02034]
* ACDW_35670: ABC transporter permease [K02034]
* ACDW_39480: ABC transporter permease [K02034]
* ACDW_44670: ABC transporter permease [K02034]
* ACDW_08780: ABC transporter ATP-binding protein [K02031]
* ACDW_13080: ABC transporter ATP-binding protein [K02031]
* ACDW_22260: ATP-binding cassette domain-containing protein [K02031]
* ACDW_35660: ABC transporter ATP-binding protein [K02031]
* ACDW_39490: ABC transporter ATP-binding protein [K02031]
* ACDW_44680: ABC transporter ATP-binding protein [K02031]
* ACDW_08790: dipeptide ABC transporter ATP-binding protein [K02032]
* ACDW_13070: ATP-binding cassette domain-containing protein [K02032]
* ACDW_35650: ABC transporter ATP-binding protein [K02032]
* ACDW_39500: ATP-binding cassette domain-containing protein [K02032]
* yidC (ACDW_42850): (GenBank) membrane protein insertase YidC [K03217]
* secE (ACDW_05160): (GenBank) preprotein translocase subunit SecE [K03073]
* secG (ACDW_32600): (GenBank) preprotein translocase subunit SecG [K03075]
* secY (ACDW_38230): (GenBank) preprotein translocase subunit SecY [K03076]
* yajC (ACDW_41810): (GenBank) preprotein translocase subunit YajC [K03210]
* secA (ACDW_34840): (GenBank) preprotein translocase subunit SecA [K03070; EC 7.4.2.8]
* ftsY (ACDW_11810): (GenBank) signal recognition particle-docking protein FtsY [K03110]
* secB (ACDW_11970): (GenBank) protein-export chaperone SecB [K03071]
* ffh (ACDW_11340): (GenBank) signal recognition particle protein [K03106; EC 3.6.5.4]

Name of this pathway: Quorum sensing - Acidovorax sp. DW039
KEGG pathway aciq02024
Class: Cellular Processes > Cellular community - prokaryotes

Quorum sensing (QS) is a regulatory system that allows bacteria to share information about cell density and adjust gene expression accordingly. All QS bacteria produce and release chemical signal molecules called autoinducers (AIs) that increase in concentration as a function of cell density. The most commonly studied AIs belong to one of the following three categories: acylated homoserine lactones, also referred to as AI-1, used by Gram-negative bacteria; peptide signals, used by Gram-positive bacteria; and AI-2, used by both Gram-negative and Gram-positive bacteria. QS can be divided into at least 4 steps: production of AIs by the bacterial cell; release of AIs, either actively or passively, into the surrounding environment; recognition of AIs by specific receptors; and leading to changes in gene regulation once they exceed a threshold concentration. The processes controlled by QS include virulence, competence, conjugation, antibiotic production, motility, sporulation, and biofilm formation.
